One subsystem of Lactobacillus amylovorus DSM 20531 (Tjmoutinho/Lactobacillus), a genome-scale metabolic model of Lactobacillus amylovorus DSM 20531: 7 reactions and 7 genes.
The model file names no subsystems; reactions are grouped by the subsystem or pathway that their identifiers have in BiGG, VMH, KEGG or MetaCyc, so a group may be only a fragment of its pathway.

- Xylose ⇌ D-Lyxulose in the cytosol. D-xylose aldose-ketose-isomerase (EC 5.3.1.5), encoded by 1423723_._12_._peg_._1919.
- UTP + Glucose-1-phosphate ⇌ PPi + UDP-glucose in the cytosol. UTP:alpha-D-glucose-1-phosphate uridylyltransferase (EC 2.7.7.9), encoded by 1423723_._12_._peg_._1787.
- H2O + Digalacturonate ⇌ 2 D-Galacturonate in the cytosol. rxn05122 (EC 3.2.1.67), encoded by 1423723_._12_._peg_._934.
- L-ribulose-5-phosphate ⇌ L-Xylulose 5-phosphate in the cytosol. L-ribulose-5-phosphate 3-epimerase (EC 5.-.-.-, 5.1.3.1, 5.1.3.22), encoded by 1423723_._12_._peg_._525.
- NADP + L-Lyxitol ⇌ NADPH + H+ + L-Arabinose in the cytosol. L-Arabitol:NADP+ 1-oxidoreductase (EC 1.1.1.21), encoded by 1423723_._12_._peg_._81.
- L-Arabinose ⇌ L-Ribulose in the cytosol. L-Arabinose aldose-ketose-isomerase (EC 5.3.1.4), encoded by 1423723_._12_._peg_._1913.
- L-Xylulose 1-phosphate ⇌ Glycerone-phosphate + Glycolaldehyde in the cytosol. L-xylulose 1-phosphate glycolaldehyde-lyase (glycerone-phosphate-forming) (EC 4.1.2.19), encoded by 1423723_._12_._peg_._1764.

Genes: 1423723_._12_._peg_._1913, 1423723_._12_._peg_._1919, 1423723_._12_._peg_._1787, 1423723_._12_._peg_._934, 1423723_._12_._peg_._525, 1423723_._12_._peg_._81, 1423723_._12_._peg_._1764

Subsystem: Pentose and glucuronate interconversions